SRR9220585.asm1 (Gibbons-Lab/2021_microbiome_course_data): Pyrimidine metabolism
Organism: an organism or community that the file does not name
22 reactions and 14 genes.
The model file names no subsystems; reactions are grouped by the subsystem or pathway that their identifiers have in BiGG, VMH, KEGG or MetaCyc, so a group may be only a fragment of its pathway.

1. DATP:uridine 5'-phosphotransferase (DATUP), EC 2.7.1.48
   DATP + Uridine → DADP + H+ + UMP  (cytosol)
   Genes: k141_636_72

2. DCMP deaminase (DCMPDA), EC 3.5.4.12
   DCMP + H2O + H+ → DUMP + Ammonium  (cytosol)
   Genes: k141_1746_145 or k141_1843_5 or k141_773_2 or k141_946_38

3. DCTP deaminase (DCTPD2), EC 3.5.4.13
   CTP + H2O + H+ → Ammonium + UTP  (cytosol)
   Genes: k141_1851_3

4. RNTR4_2
   Reduced FMN + UTP → DUTP + FMN C17H19N4O9P + H2O  (cytosol)
   Genes: k141_316_5

5. DUTP:cytidine 5'-phosphotransferase (DUTCP), EC 2.7.1.48
   Cytidine + DUTP ⇌ CMP + DUDP + H+  (cytosol)
   Genes: k141_636_72

6. DUTP:uridine 5'-phosphotransferase (DUTUP), EC 2.7.1.48
   DUTP + Uridine → DUDP + H+ + UMP  (cytosol)
   Genes: k141_636_72

7. UTP:cytidine 5'-phosphotransferase (UTCY), EC 2.7.1.48
   Cytidine + UTP → CMP + H+ + UDP  (cytosol)
   Genes: k141_636_72

8. UTP:uridine 5'-phosphotransferase (UTUP), EC 2.7.1.48
   Uridine + UTP → H+ + UDP + UMP  (cytosol)
   Genes: k141_636_72

9. DGTP:uridine 5'-phosphotransferase (DGTUP), EC 2.7.1.48
   DGTP + Uridine → DGDP + H+ + UMP  (cytosol)
   Genes: k141_636_72

10. Dihydropyrimidinase (DHPD), EC 3.5.2.2
   5,6-dihydrouracil + H2O → N-Carbamoyl-beta-alanine + H+  (cytosol)
   Genes: k141_1726_114

11. Beta-ureidopropionase (BUPN), EC 3.5.1.6
   N-Carbamoyl-beta-alanine + H2O + 2 H+ → Beta-Alanine + CO2 + Ammonium  (cytosol)
   Genes: k141_853_9

12. DTTP:uridine 5'-phosphotransferase (DTTUP), EC 2.7.1.48
   DTTP + Uridine → DTDP + H+ + UMP  (cytosol)
   Genes: k141_636_72

13. Pyrimidine-nucleoside phosphorylase (cytosine) (PYNP1), EC 2.4.2.2
   Cytosine + Alpha-D-Ribose 1-phosphate ⇌ Cytidine + Phosphate  (cytosol)
   Genes: k141_528_145

14. DATP:cytidine 5'-phosphotransferase (DATCY), EC 2.7.1.48
   Cytidine + DATP → CMP + DADP + H+  (cytosol)
   Genes: k141_636_72

15. DCTP:cytidine 5'-phosphotransferase (DCTCP), EC 2.7.1.48
   Cytidine + DCTP → CMP + DCDP + H+  (cytosol)
   Genes: k141_636_72

16. DGTP:cytidine 5'-phosphotransferase (DGTCY), EC 2.7.1.48
   Cytidine + DGTP → CMP + DGDP + H+  (cytosol)
   Genes: k141_636_72

17. DTTP:cytidine 5'-phosphotransferase (DTTGY), EC 2.7.1.48
   Cytidine + DTTP → CMP + DTDP + H+  (cytosol)
   Genes: k141_636_72

18. ITP:cytidine 5'-phosphotransferase (ITCY), EC 2.7.1.48
   Cytidine + ITP → CMP + H+ + IDP  (cytosol)
   Genes: k141_1851_2 or k141_251_159 or k141_636_72

19. Pyruvate kinase(5) (PYK5), EC 2.7.1.40
   H+ + IDP + Phosphoenolpyruvate → ITP + Pyruvate  (cytosol)
   Genes: k141_10_245 or k141_10_65

20. Uridine kinase (ITP:Uridine) (URIK3), EC 2.7.1.48
   ITP + Uridine → H+ + IDP + UMP  (cytosol)
   Genes: k141_1851_2 or k141_251_159 or k141_636_72

21. RNTR3_2
   CTP + Reduced FMN → DCTP + FMN C17H19N4O9P + H2O  (cytosol)
   Genes: k141_316_5

22. DCTP:uridine 5'-phosphotransferase (DCTUP), EC 2.7.1.48
   DCTP + Uridine → DCDP + H+ + UMP  (cytosol)
   Genes: k141_636_72